A KEGG organism pathway
Organism: Roseobacter fucihabitans (Prokaryotes > Bacteria > Alphaproteobacteria > Roseobacter)
The steps and any description are KEGG's general ones. This genome's genes are matched to them by orthology.

[Reaction sequence 1 (genes listed for only part of it)]
1) Nitrate => Nitrite. Reaction R00798. No gene is listed for this step.
2) Nitrite => Nitric oxide. Nitric oxide + H2O + Ferricytochrome c <=> Nitrite + Ferrocytochrome c + H+ (R00783, EC 1.7.2.1). Catalysed by nitrite reductase (NO-forming) / hydroxylamine reductase: nirS_2 (ROLI_002080). Alternatively: Nitric oxide + H2O + Oxidized azurin <=> Nitrite + Reduced azurin + H+ (R00785, EC 1.7.2.1). Catalysed by nitrite reductase (NO-forming) / hydroxylamine reductase: nirS_2.
3) Nitric oxide => Nitrous oxide. 2 Nitric oxide + 2 Ferrocytochrome c + 2 H+ <=> Nitrous oxide + 2 Ferricytochrome c + H2O (R00294, EC 1.7.2.5). Catalysed by nitric oxide reductase subunit C: norC (ROLI_002110); nitric oxide reductase subunit B: norB (ROLI_002120).
4) Nitrous oxide => Nitrogen. Nitrogen + 2 Ferricytochrome c + H2O <=> Nitrous oxide + 2 Ferrocytochrome c + 2 H+ (R02804, EC 1.7.2.4). Catalysed by nitrous-oxide reductase: nosZ (ROLI_002250).

This pathway is Nitrogen cycle - Roseobacter fucihabitans.
KEGG pathway rfu01310
Class: Pathway map
